Cardiolipin Biosynthesis CL(20:2(11Z,14Z)/14:0/22:5(4Z,7Z,10Z,13Z,16Z)/18:4(6Z,9Z,12Z,15Z)) (SMP0220574, PW222267)

Organism: Homo sapiens
Category: Metabolite Pathway / Metabolic

Summary:
Cardiolipin (CL) is an important component of the inner mitochondrial membrane where it constitutes about 20% of the total lipid composition. It is essential for the optimal function of numerous enzymes that are involved in mitochondrial energy metabolism (Wikipedia). Cardiolipin biosynthesis occurs mainly in the mitochondria, but there also exists an alternative synthesis route for CDP-diacylglycerol that takes place in the endoplasmic reticulum. This second route may supplement this pathway. All membrane-localized enzymes are coloured dark green in the image. First, dihydroxyacetone phosphate (or glycerone phosphate) from glycolysis is used by the cytosolic enzyme glycerol-3-phosphate dehydrogenase [NAD(+)] to synthesize sn-glycerol 3-phosphate. Second, the mitochondrial outer membrane enzyme glycerol-3-phosphate acyltransferase esterifies an acyl-group to the sn-1 position of sn-glycerol 3-phosphate to form 1-acyl-sn-glycerol 3-phosphate (lysophosphatidic acid or LPA). Third, the enzyme 1-acyl-sn-glycerol-3-phosphate acyltransferase converts LPA into phosphatidic acid (PA or 1,2-diacyl-sn-glycerol 3-phosphate) by esterifying an acyl-group to the sn-2 position of the glycerol backbone. PA is then transferred to the inner mitochondrial membrane to continue cardiolipin synthesis. Fourth, magnesium-dependent phosphatidate cytidylyltransferase catalyzes the conversion of PA into CDP-diacylglycerol. Fifth, CDP-diacylglycerol--glycerol-3-phosphate 3-phosphatidyltransferase synthesizes phosphatidylglycerophosphate (PGP). Sixth, phosphatidylglycerophosphatase and protein-tyrosine phosphatase dephosphorylates PGP to form phosphatidylglycerol (PG). Last, cardiolipin synthase catalyzes the synthesis of cardiolipin by transferring a phosphatidyl group from a second CDP-diacylglycerol to PG. It requires a divalent metal cation cofactor.

Reactions among these elements:
1. Dihydroxyacetone phosphate + NADH => Glycerol 3-phosphate + NAD; catalysed by Glycerol-3-phosphate dehydrogenase [NAD(+)], cytoplasmic (GPD1)
2. Eicosadienoyl-CoA + Glycerol 3-phosphate => Coenzyme A + LysoPA(20:2(11Z,14Z)/0:0); catalysed by Glycerol-3-phosphate acyltransferase (GPAM)

Proteins:
Glycerol-3-phosphate dehydrogenase [NAD(+)], cytoplasmic (GPD1, P21695); 1-Acyl-sn-glycerol-3-phosphate acyltransferase epsilon (AGPAT5, Q9NUQ2); Phosphatidate cytidylyltransferase 2 (CDS2, O95674); CDP-diacylglycerol--glycerol-3-phosphate 3-phosphatidyltransferase, mitochondrial (PGS1, Q32NB8); Phosphatidylglycerophosphatase and protein-tyrosine phosphatase 1 (PTPMT1, Q8WUK0); Cardiolipin synthase (CRLS1, Q9UJA2); Glycerol-3-phosphate acyltransferase

Genes in the diagram:
GPAM

Metabolites:
Coenzyme A; Cytidine monophosphate; Cytidine triphosphate; Dihydroxyacetone phosphate; Eicosadienoyl-CoA; Glycerol 3-phosphate; Hydrogen Ion; LysoPA(20:2(11Z,14Z)/0:0); NAD; NADH; PA(20:2(11Z,14Z)/14:0); PG(16:0/16:0); Phosphate; Pyrophosphate; Tetradecanoyl-CoA ; Water

References:
PMID 16678169, PMID 21173190, PMID 22409430, PMID 18238778, PMID 16460752, PMID 24549054, PMID 7772607, PMID 14702039, PMID 17974005